Path2Models BMID000000141137: Zeatin biosynthesis
Organism: Thermodesulfovibrio yellowstonii (strain ATCC 51303 / DSM 11347 / YP87)
1 reaction and 1 gene.
The model assigns no subsystems; reactions are grouped by the KEGG pathway of their KEGG reaction, so a group may be only a fragment of its pathway. Arrows are two-way because the pipeline did not curate directions.

- Dimethylallyl diphosphate + polynucleotide <-> diphosphate(3-) + tRNA containing 6-isopentenyladenosine in the intracellular. delta2-isopentenyl-diphosphate:tRNA isopentenyltransferase (EC 2.5.1.75, 2.5.1.8), encoded by miaA [THEYE_A0817].